Transport, Outer Membrane in an organism or community that the file does not name
Subsystem of S_sonnei (behzadk/ParaGEM), a genome-scale metabolic model of an organism or community that the file does not name. It holds 41 reactions and 32 genes.
The model file names no subsystems; reactions are grouped by the subsystem or pathway that their identifiers have in BiGG, VMH, KEGG or MetaCyc, so a group may be only a fragment of its pathway.

1. 1,4-alpha-D-glucan transport via diffusion (extracellular to periplasm) irreversible (14GLUCANtexi), EC 2.4.1.161
   1,4-alpha-D-glucan [extracellular space] → 1,4-alpha-D-glucan [periplasm]
   Genes: EFZ53026_1

2. 4-Hydroxybenzoate transport (extracellular) (4HBZtex)
   4-Hydroxybenzoate [extracellular space] ⇌ 4-Hydroxybenzoate [periplasm]
   Genes: EFZ52694_1 or EFZ53423_1

3. N-acetylneuraminate transport via diffusion (extracellular to periplasm) (ACNAMtex)
   N-Acetylneuraminate [extracellular space] ⇌ N-Acetylneuraminate [periplasm]
   Genes: EFZ51190_1 or EFZ52001_1 or EFZ54309_1 or EFZ54652_1

4. Adenosine transport via diffusion (extracellular to periplasm) (ADNtex)
   Adenosine [extracellular space] ⇌ Adenosine [periplasm]
   Genes: EFZ50009_1

5. Arsenate transporter (extracellular to periplasm) (ASO4tex)
   Arsenate [extracellular space] ⇌ Arsenate [periplasm]
   Genes: EFZ52694_1 or EFZ53423_1

6. Benzoate transport via diffusion (extracellular to periplasm) (BZtex)
   Benzoate [extracellular space] ⇌ Benzoate [periplasm]
   Genes: EFZ52694_1 or EFZ53423_1

7. Chloramphenicol transport via TolC system (CMtpp)
   Chloramphenicol [periplasm] + H+ [periplasm] → H+ [cytosol] + Chloramphenicol [extracellular space]
   Genes: (EFZ50073_1 and EFZ50075_1 and EFZ53809_1) or (EFZ50075_1 and EFZ50451_1 and EFZ53809_1) or (EFZ50075_1 and EFZ53809_1 and EFZ54770_1)

8. Deoxyadenosine transport via diffusion (extracellular to periplasm) (DADNtex)
   Deoxyadenosine [extracellular space] ⇌ Deoxyadenosine [periplasm]
   Genes: EFZ50009_1

9. Deoxycytidine transport via diffusion (extracellular to periplasm) (DCYTtex)
   Deoxycytidine [extracellular space] ⇌ Deoxycytidine [periplasm]
   Genes: EFZ50009_1

10. Fatty acid (dodecanoate) transport via facilitated irreversible diffusion (extracellular to periplasm) (DDCAtexi)
   Dodecanoate (n-C12:0) [extracellular space] → Dodecanoate (n-C12:0) [periplasm]
   Genes: EFZ54162_1

11. Doxorubicin transport via TolC system (DOXRBCNtpp)
   Doxorubicin [periplasm] + H+ [periplasm] → H+ [cytosol] + Doxorubicin [extracellular space]
   Genes: (EFZ50073_1 and EFZ50075_1 and EFZ53809_1) or (EFZ50075_1 and EFZ50451_1 and EFZ53809_1) or (EFZ50075_1 and EFZ53809_1 and EFZ54770_1)

12. Deoxyuridine transport via diffusion (extracellular to periplasm) (DURItex)
   Deoxyuridine [extracellular space] ⇌ Deoxyuridine [periplasm]
   Genes: EFZ50009_1

13. Ferric-dicitrate transport via ton system (extracellular) (FE3DCITtonex)
   Fe(III)dicitrate [extracellular space] + H+ [periplasm] → H+ [cytosol] + Fe(III)dicitrate [periplasm]
   Genes: EFZ52073_1 and EFZ53837_1 and EFZ53838_1 and EFZ54107_1

14. Ferric 2,3-dihydroxybenzoylserine transport via ton system (extracellular) (FE3DHBZStonex)
   Ferric 2,3-dihydroxybenzoylserine [extracellular space] + H+ [periplasm] → H+ [cytosol] + Ferric 2,3-dihydroxybenzoylserine [periplasm]
   Genes: (EFZ51509_1 and EFZ53837_1 and EFZ53838_1 and EFZ54107_1) or (EFZ51512_1 and EFZ53837_1 and EFZ53838_1 and EFZ54107_1) or (EFZ53837_1 and EFZ53838_1 and EFZ54107_1 and EFZ54384_1)

15. Fe-enterobactin transport via ton system (extracellular) (FEENTERtonex)
   Fe-enterobactin [extracellular space] + H+ [periplasm] → H+ [cytosol] + Fe-enterobactin [periplasm]
   Genes: EFZ49832_1 and EFZ53837_1 and EFZ53838_1 and EFZ54107_1

16. Ferroxamine transport via ton system (extracellular) (FEOXAMtonex)
   Ferroxamine [extracellular space] + H+ [periplasm] → H+ [cytosol] + Ferroxamine [periplasm]
   Genes: EFZ51628_1 and EFZ53837_1 and EFZ53838_1 and EFZ54107_1

17. Fusidic acid transport via TolC system (FUSAtpp)
   Fusidic acid [periplasm] + H+ [periplasm] → H+ [cytosol] + Fusidic acid [extracellular space]
   Genes: (EFZ50073_1 and EFZ50075_1 and EFZ53809_1) or (EFZ50075_1 and EFZ50451_1 and EFZ53809_1) or (EFZ50075_1 and EFZ53809_1 and EFZ54770_1)

18. Guanine transport via diffusion (extracellular to periplasm) (GUAtex)
   Guanine [extracellular space] ⇌ Guanine [periplasm]
   Genes: EFZ50009_1 or EFZ52694_1 or EFZ53423_1

19. Hexadecanoate transport via facilitated irreversible diffusion (extracellular to periplasm) (HDCAtexi)
   Hexadecanoate (n-C16:0) [extracellular space] → Hexadecanoate (n-C16:0) [periplasm]
   Genes: EFZ54162_1

20. Hexadecenoate transport via facilitated irreversible diffusion (extracellular to periplasm) (HDCEAtexi)
   Hexadecenoate (n-C16:1) [extracellular space] → Hexadecenoate (n-C16:1) [periplasm]
   Genes: EFZ54162_1

21. 4-hydroxyphenylacetate transport via diffusion (extracellular to periplasm) (HPAtex)
   4-Hydroxyphenylacetate [extracellular space] ⇌ 4-Hydroxyphenylacetate [periplasm]
   Genes: EFZ49992_1 or EFZ51190_1 or EFZ54309_1 or EFZ54594_1 or EFZ54596_1 or EFZ54652_1 or EFZ54857_1 or EFZ55245_1 or EFZ55333_1

22. Inosine transport via diffusion (extracellular to periplasm) (INStex)
   Inosine [extracellular space] ⇌ Inosine [periplasm]
   Genes: EFZ50009_1

23. Maltohexaose transport via diffusion (extracellular to periplasm) irreversible (MALTHXtexi)
   Maltohexaose [extracellular space] → Maltohexaose [periplasm]
   Genes: EFZ53026_1

24. MaltopentaoseMaltotriose transport via diffusion (extracellular to periplasm) irreversible (MALTPTtexi)
   Maltopentaose [extracellular space] → Maltopentaose [periplasm]
   Genes: EFZ53026_1

25. MaltoseMaltotriose transport via diffusion (extracellular to periplasm) irreversible (MALTtexi)
   Maltose [extracellular space] → Maltose [periplasm]
   Genes: EFZ53026_1

26. Maltotriose transport via diffusion (extracellular to periplasm) irreversible (MALTTRtexi)
   Maltotriose [extracellular space] → Maltotriose [periplasm]
   Genes: EFZ53026_1

27. MaltotetraoseMaltotriose transport via diffusion (extracellular to periplasm) irreversible (MALTTTRtexi)
   Maltotetraose [extracellular space] → Maltotetraose [periplasm]
   Genes: EFZ53026_1

28. Minocycline transport via TolC system (MINCYCtpp)
   H+ [periplasm] + Minocycline [periplasm] → H+ [cytosol] + Minocycline [extracellular space]
   Genes: (EFZ50073_1 and EFZ50075_1 and EFZ53809_1) or (EFZ50075_1 and EFZ50451_1 and EFZ53809_1) or (EFZ50075_1 and EFZ53809_1 and EFZ54770_1)

29. Octadecanoate transport via facilitated irreversible diffusion (extracellular to periplasm) (OCDCAtexi)
   Octadecanoate (n-C18:0) [extracellular space] → Octadecanoate (n-C18:0) [periplasm]
   Genes: EFZ54162_1

30. Octadecenoate (n-C18:1) transport via facilitated irreversible diffusion (extracellular to periplasm) (OCDCEAtexi)
   Octadecenoate (n-C18:1) [extracellular space] → Octadecenoate (n-C18:1) [periplasm]
   Genes: EFZ54162_1

31. Oxalate:Formate antiporter (extracellular to periplasm) (OXFOtex)
   Oxalate [extracellular space] ⇌ Oxalate [periplasm]
   Genes: EFZ52694_1 or EFZ53423_1

32. Salmochelin S4 Fe III transport via ton system extracellular (SALCHS4FEtonex)
   H+ [periplasm] + Salmochelin-S4-Fe-III [extracellular space] → H+ [cytosol] + Salmochelin-S4-Fe-III [periplasm]
   Genes: (EFZ49832_1 and EFZ52551_1 and EFZ52552_1 and EFZ54207_1) or (EFZ49832_1 and EFZ53837_1 and EFZ53838_1 and EFZ54107_1) or (EFZ53837_1 and EFZ53838_1 and EFZ54107_1 and EFZ54384_1)

33. Toluene  outer membrane porin transport (TOLtex)
   Toluene [extracellular space] ⇌ Toluene [periplasm]
   Genes: EFZ52694_1 or EFZ53423_1

34. Tetradecanoate transport via facilitated irreversible diffusion (extracellular to periplasm) (TTDCAtexi)
   Tetradecanoate (n-C14:0) [extracellular space] → Tetradecanoate (n-C14:0) [periplasm]
   Genes: EFZ54162_1

35. Tetradecenoate transport via facilitated irreversible diffusion (extracellular to periplasm) (TTDCEAtexi)
   Tetradecenoate (n-C14:1) [extracellular space] → Tetradecenoate (n-C14:1) [periplasm]
   Genes: EFZ54162_1

36. Tetracycline transport via TolC system (TTRCYCtpp)
   H+ [periplasm] + Tetracycline [periplasm] → H+ [cytosol] + Tetracycline [extracellular space]
   Genes: (EFZ50073_1 and EFZ50075_1 and EFZ53809_1) or (EFZ50075_1 and EFZ50451_1 and EFZ53809_1) or (EFZ50075_1 and EFZ53809_1 and EFZ54770_1)

37. Uridine transport via diffusion (extracellular to periplasm) (URItex)
   Uridine [extracellular space] ⇌ Uridine [periplasm]
   Genes: EFZ50009_1

38. Novobiocin transport via diffusion (extracellular to periplasm) (NOVBCNtex)
   Novobiocin [extracellular space] ⇌ Novobiocin [periplasm]
   Genes: none (spontaneous)

39. Novobiocin transport via TolC system (NOVBCNtpp)
   H+ [periplasm] + Novobiocin [periplasm] → H+ [cytosol] + Novobiocin [extracellular space]
   Genes: (EFZ50073_1 and EFZ50075_1 and EFZ53809_1) or (EFZ50075_1 and EFZ50451_1 and EFZ53809_1) or (EFZ50075_1 and EFZ53809_1 and EFZ54770_1)

40. Rifampin transport via diffusion (extracellular to periplasm) (RFAMPtex)
   Rifampin [extracellular space] ⇌ Rifampin [periplasm]
   Genes: none (spontaneous)

41. Rifampin transport via TolC system (RFAMPtpp)
   H+ [periplasm] + Rifampin [periplasm] → H+ [cytosol] + Rifampin [extracellular space]
   Genes: (EFZ50073_1 and EFZ50075_1 and EFZ53809_1) or (EFZ50075_1 and EFZ50451_1 and EFZ53809_1) or (EFZ50075_1 and EFZ53809_1 and EFZ54770_1)

Genes: EFZ53026_1, EFZ52694_1, EFZ53423_1, EFZ51190_1, EFZ52001_1, EFZ54309_1, EFZ54652_1, EFZ50009_1, EFZ50073_1, EFZ50075_1, EFZ53809_1, EFZ50451_1, EFZ54770_1, EFZ54162_1, EFZ52073_1, EFZ53837_1, EFZ53838_1, EFZ54107_1, EFZ51509_1, EFZ51512_1, EFZ54384_1, EFZ49832_1, EFZ51628_1, EFZ49992_1, EFZ54594_1, EFZ54596_1, EFZ54857_1, EFZ55245_1, EFZ55333_1, EFZ52551_1, EFZ52552_1, EFZ54207_1